# Ascorbate and aldarate metabolism - Pseudomonas aeruginosa YL84
KEGG pathway paeg00053
Organism: Pseudomonas aeruginosa YL84 (Prokaryotes > Bacteria > other Gammaproteobacteria > Pseudomonas)
Genes are placed on KEGG's reference pathway by orthology. The organism may not use every step.
Class: Metabolism > Carbohydrate metabolism

[Reactions]
* UDP-glucose => UDP-glucuronate. UDP-glucose + H2O + 2 NAD+ <=> UDP-glucuronate + 2 NADH + 2 H+ (R00286, EC 1.1.1.22). Catalysed by UDPglucose 6-dehydrogenase: AI22_18195, AI22_26280.
* D-Glucuronolactone <=> D-Glucarate. D-Glucuronolactone + NAD+ + 2 H2O <=> D-Glucarate + NADH + H+ (R02957, EC 1.2.1.3). Catalysed by aldehyde dehydrogenase (NAD+): AI22_07400.
* 2,5-Dioxopentanoate <=> 2-Oxoglutarate. 2,5-Dioxopentanoate + NADP+ + H2O <=> 2-Oxoglutarate + NADPH + H+ (R00264, EC 1.2.1.26, 1.2.1.3). Catalysed by aldehyde dehydrogenase (NAD+): AI22_07400; 2,5-dioxopentanoate dehydrogenase: AI22_14315, AI22_19140.
* L-Lyxonate => 2-Dehydro-3-deoxy-L-arabinonate. L-Lyxonate <=> 2-Dehydro-3-deoxy-L-arabinonate + H2O (R12761, EC 4.2.1.176). Catalysed by L-lyxonate dehydratase: AI22_19130.
